Vitamin B6 metabolism - Bacillus sp. E25
KEGG pathway baez00750
Organism: Bacillus sp. E25 (Prokaryotes > Bacteria > Bacilli > Bacillus)
Projected from a reference pathway through KEGG orthologs, so not all of it need apply to this organism.
Class: Metabolism > Metabolism of cofactors and vitamins

[Reactions]
- 2-Oxo-3-hydroxy-4-phosphobutanoate <=> O-Phospho-4-hydroxy-L-threonine. O-Phospho-4-hydroxy-L-threonine + 2-Oxoglutarate <=> 2-Oxo-3-hydroxy-4-phosphobutanoate + L-Glutamate (R05085, EC 2.6.1.52). Catalysed by phosphoserine aminotransferase: DPQ26_19000.
- D-Ribose 5-phosphate + D-Glyceraldehyde 3-phosphate + L-Glutamine => Pyridoxal phosphate. D-Ribose 5-phosphate + D-Glyceraldehyde 3-phosphate + L-Glutamine <=> Pyridoxal phosphate + L-Glutamate + 3 H2O + Orthophosphate (R10089, EC 4.3.3.6). Catalysed by pyridoxal 5'-phosphate synthase pdxS subunit: pdxS (DPQ26_00095); pyridoxal 5'-phosphate synthase pdxT subunit: pdxT (DPQ26_00100).
- O-Phospho-4-hydroxy-L-threonine => 4-Hydroxy-L-threonine. O-Phospho-4-hydroxy-L-threonine + H2O <=> 4-Hydroxy-L-threonine + Orthophosphate (R05086, EC 4.2.3.1). Catalysed by threonine synthase: DPQ26_09960.
- Pyridoxal => Pyridoxal phosphate. ATP + Pyridoxal <=> ADP + Pyridoxal phosphate (R00174, EC 2.7.1.35). Catalysed by pyridoxine kinase: DPQ26_30035.
- Pyridoxine => Pyridoxine phosphate. ATP + Pyridoxine <=> ADP + Pyridoxine phosphate (R01909, EC 2.7.1.35). Catalysed by pyridoxine kinase: DPQ26_30035.
- Pyridoxamine => Pyridoxamine phosphate. ATP + Pyridoxamine <=> ADP + Pyridoxamine phosphate (R02493, EC 2.7.1.35). Catalysed by pyridoxine kinase: DPQ26_30035.

[Modules complete in this genome]
- Pyridoxal phosphate biosynthesis, R5P + glyceraldehyde-3P + glutamine => pyridoxal-P (M00916)
